One subsystem of SRR9205927.asm1 (Gibbons-Lab/2021_microbiome_course_data), a genome-scale metabolic model of an organism or community that the file does not name: 54 reactions and 52 genes.
The model file names no subsystems; reactions are grouped by the subsystem or pathway that their identifiers have in BiGG, VMH, KEGG or MetaCyc, so a group may be only a fragment of its pathway.

- Calcium [cytosol] + Sodium [periplasm] ⇌ Calcium [periplasm] + Sodium [cytosol]. Calcium / sodium antiporter (1:1), encoded by k141_29_58. Rhea 29255, 29256; MetaNetX MNXR96460.
- ATP [cytosol] + Copper [cytosol] + H2O [cytosol] → ADP [cytosol] + Copper [periplasm] + H+ [cytosol] + Phosphate [cytosol]. Copper (Cu+2) ABC transporter (periplasm) (EC 3.6.3.4), encoded by k141_31_139 or k141_80_3. Rhea 10376, 10377; MetaNetX MNXR96950.
- 2-3-dihydroxybenzoylserine trimer-Fe-III [extracellular space] + H+ [periplasm] → 2-3-dihydroxybenzoylserine trimer-Fe-III [periplasm] + H+ [cytosol]. 23dhbsz3  Fe III import, encoded by k141_13_11. MetaNetX MNXR97373.
- ATP [cytosol] + 2-3-dihydroxybenzoylserine trimer-Fe-III [periplasm] + H2O [cytosol] → ADP [cytosol] + 2-3-dihydroxybenzoylserine trimer-Fe-III [cytosol] + H+ [cytosol] + Phosphate [cytosol]. 23dhbsz3 Fe III transport via ABC system periplasm, encoded by k141_23_36 and k141_27_8. MetaNetX MNXR97371.
- FADH2 + 2 2-3-dihydroxybenzoylserine trimer-Fe-III → 2 2-3-dihydroxybenzoylserine trimer + FAD + 2 Fe2+ + 4 H+ in the cytosol. Fe3dhbzs3 Fe III reduction and offloading, no gene assigned. MetaNetX MNXR99539.
- 2-3-dihydroxybenzoylserine trimer + H2O → 2-3-dihydroxybenzoylserine dimer + 2,3-dihydroxybenzoylserine + H+ in the cytosol. 23DHBS polymer hydrolase, no gene assigned. MetaNetX MNXR97376.
- 2-3-dihydroxybenzoylserine dimer + H2O → 2 2,3-dihydroxybenzoylserine + H+ in the cytosol. 23DHBS polymer hydrolase, no gene assigned. MetaNetX MNXR97375.
- ATP [cytosol] + Fe2+ [periplasm] + H2O [cytosol] → ADP [cytosol] + Fe2+ [cytosol] + H+ [cytosol] + Phosphate [cytosol]. Iron (II) transport via ABC system (periplasm), encoded by k141_121_130 or k141_41_151. MetaNetX MNXR99504.
- Fe2+ [periplasm] + H+ [periplasm] → Fe2+ [cytosol] + H+ [cytosol]. Iron (II) transport in via proton symport (periplasm), encoded by k141_88_59. Rhea 29579, 29580; MetaNetX MNXR99501.
- ATP [cytosol] + Fe(III)dicitrate [periplasm] + H2O [cytosol] → ADP [cytosol] + 2 Citrate [cytosol] + Iron (Fe3+) [cytosol] + H+ [cytosol] + Phosphate [cytosol]. Iron transport from ferric-dicitrate via ABC system (periplasm), encoded by k141_27_9 or (k141_105_32 and k141_27_8) or (k141_23_36 and k141_27_8). MetaNetX MNXR99508.
- ATP [cytosol] + Fe-enterobactin [periplasm] + H2O [cytosol] → ADP [cytosol] + Fe-enterobactin [cytosol] + H+ [cytosol] + Phosphate [cytosol]. Fe-enterobactin transport via ABC system (periplasm) (EC 3.6.3.34), encoded by k141_23_36 and k141_27_8. MetaNetX MNXR99546.
- FADH2 + 2 Fe-enterobactin → 2 Enterochelin + FAD + 2 Fe2+ + 2 H+ in the cytosol. Fe-enterobactin reduction (Fe(III)-unloading), no gene assigned. MetaNetX MNXR99543.
- Enterochelin [periplasm] + H+ [periplasm] → Enterochelin [extracellular space] + H+ [cytosol]. Enterochelin transport (secretion periplasm), no gene assigned. MetaNetX MNXR99548.
- 4 Fe2+ + 4 H+ + O2 → 4 Iron (Fe3+) + 2 H2O in the periplasm. Ferroxidase (EC 1.16.3.1), no gene assigned. Rhea 11148, 11149; KEGG R00078; MetaNetX MNXR99561.
- ATP [cytosol] + Iron (Fe3+) [periplasm] + H2O [cytosol] → ADP [cytosol] + Iron (Fe3+) [cytosol] + H+ [cytosol] + Phosphate [cytosol]. Iron (III) transport via ABC system (periplasm to cytoplasm) (EC 3.6.3.30), encoded by k141_105_32 or k141_97_208 or (k141_105_32 and k141_20_30). Rhea 12332, 12333; MetaNetX MNXR99525.
- ATP [cytosol] + H2O [cytosol] + Mercury charged 2 [cytosol] → ADP [cytosol] + H+ [cytosol] + Mercury charged 2 [periplasm] + Phosphate [cytosol]. Mercury (Hg+2) ABC transporter (periplasm), encoded by k141_80_3. MetaNetX MNXR100623.
- Magnesium [periplasm] → Magnesium [cytosol]. Magnesium (+2) transport in via diffusion, encoded by k141_22_19 or k141_94_53. Rhea 29827, 29828; MetaNetX MNXR101507.
- ATP [cytosol] + H2O [cytosol] + Magnesium [periplasm] → ADP [cytosol] + H+ [cytosol] + Magnesium [cytosol] + Phosphate [cytosol]. Magnesium (Mg+2) ABC transporter (ubtake, periplasm) (EC 3.6.3.2), encoded by k141_30_26 or k141_97_295 or (k141_19_38 and k141_94_53). Rhea 10260, 10261; MetaNetX MNXR101505.
- ATP [cytosol] + H2O [cytosol] + Manganese [periplasm] → ADP [cytosol] + H+ [cytosol] + Manganese [cytosol] + Phosphate [cytosol]. Manganese Mn2 transport via ABC system periplasm (EC 3.6.3.35), encoded by k141_25_14 or k141_31_33 or k141_38_9 or k141_41_151. Rhea 17365, 17366; MetaNetX MNXR101680.
- 2 H+ [periplasm] + Sodium [cytosol] → 2 H+ [cytosol] + Sodium [periplasm]. Sodium proton antiporter (H:NA is 2) (periplasm), encoded by k141_88_52. Rhea 29251, 29252; MetaNetX MNXR101915.
- H+ [periplasm] + Sodium [cytosol] → H+ [cytosol] + Sodium [periplasm]. Sodium transport out via proton antiport (cytoplasm to periplasm), encoded by k141_110_7 or k141_61_135 or k141_83_107 or k141_93_21. Rhea 29419, 29420; MetaNetX MNXR101803.
- Ammonium [periplasm] ⇌ Ammonium [cytosol]. Ammonia reversible transport (periplasm), encoded by k141_70_8 (can also be spontaneous). Rhea 28747, 28748; MetaNetX MNXR101950.
- H+ [periplasm] + Nitrite [periplasm] → H+ [cytosol] + Nitrite [cytosol]. Nitrite transport in via proton symport, reversible (periplasm), encoded by k141_108_36. MetaNetX MNXR101984.
- O2 [periplasm] ⇌ O2 [cytosol]. O2 transport via diffusion (periplasm), spontaneous (no gene). MetaNetX MNXR102090.
- H+ [periplasm] + Phosphate [periplasm] → H+ [cytosol] + Phosphate [cytosol]. Phosphate reversible transport via symport (periplasm), encoded by k141_12_34. Rhea 29939, 29940; MetaNetX MNXR102872.
- Phosphate [cytosol] → Phosphate [periplasm]. Phosphate export via facillated diffusion (periplasm), encoded by k141_30_13.
- ATP [cytosol] + H2O [cytosol] + Phosphate [periplasm] → ADP [cytosol] + H+ [cytosol] + 2 Phosphate [cytosol]. Phosphate transport via ABC system (uptake, periplasm) (EC 3.6.3.27), encoded by k141_67_14 and k141_67_15 and k141_67_16. Rhea 24440, 24441; MetaNetX MNXR102870.
- ATP [cytosol] + H2O [cytosol] + Salmochelin-S4-Fe-III [periplasm] → ADP [cytosol] + H+ [cytosol] + Phosphate [cytosol] + Salmochelin-S4-Fe-III [cytosol]. Salmochelin S4 Fe III transport via ABC system periplasm, encoded by k141_23_36 and k141_27_8. MetaNetX MNXR104256.
- FADH2 + 2 Salmochelin-S4-Fe-III → FAD + 2 Fe2+ + 4 H+ + 2 Salmochelin-S4 in the cytosol. Salmochelin S4 Fe III reduction Fe III unloading, no gene assigned. MetaNetX MNXR104253.
- H+ [periplasm] + Salmochelin-S4 [periplasm] → H+ [cytosol] + Salmochelin-S4 [extracellular space]. Salmochelin S4 transport secretion periplasm, no gene assigned. MetaNetX MNXR104261.
- Selenite [extracellular space] ⇌ Selenite [cytosol]. Selenite transport via diffusion, cytosol, no gene assigned. Rhea 34891, 34892; MetaNetX MNXR104325.
- ATP [cytosol] + H2O [cytosol] + Selenate [periplasm] → ADP [cytosol] + H+ [cytosol] + Phosphate [cytosol] + Selenate [cytosol]. Selenatenate transport via ABC system (periplasm), encoded by k141_105_32 or k141_20_30 or k141_55_113.
- Selenate [extracellular space] ⇌ Selenate [cytosol]. SELt, no gene assigned.
- 2 H+ [periplasm] + Selenate [periplasm] → 2 H+ [cytosol] + Selenate [cytosol]. Selenate transport via proton symport (periplasm), encoded by k141_20_30. MetaNetX MNXR104328.
- ATP [cytosol] + H2O [cytosol] + Selenite [periplasm] → ADP [cytosol] + H+ [cytosol] + Phosphate [cytosol] + Selenite [cytosol]. Selenite ABC transporter (periplasm), encoded by k141_20_30.
- H+ [periplasm] + Selenite [periplasm] → H+ [cytosol] + Selenite [cytosol]. Selenite transport via proton symport (periplasm), encoded by k141_20_30. MetaNetX MNXR104445.
- H+ [periplasm] + Sulfate [periplasm] → H+ [cytosol] + Sulfate [cytosol]. Sulfate transport in via proton symport (periplasm to cytoplasm), encoded by k141_56_67. Rhea 28574, 28575; MetaNetX MNXR104466.
- ATP [cytosol] + H2O [cytosol] + Sulfate [periplasm] → ADP [cytosol] + H+ [cytosol] + Phosphate [cytosol] + Sulfate [cytosol]. Sulfate transport via ABC system (periplasm) (EC 3.6.3.25), encoded by k141_11_7 or k141_20_30 or k141_55_113 or k141_67_15 or k141_91_2 or (k141_67_15 and k141_91_2). Rhea 10192, 10193; MetaNetX MNXR104655.
- ATP [cytosol] + H2O [cytosol] + Thiosulfate [periplasm] → ADP [cytosol] + H+ [cytosol] + Phosphate [cytosol] + Thiosulfate [cytosol]. Thiosulfate transport via ABC system (periplasm) (EC 3.6.3.25), encoded by k141_20_30 or k141_55_113. Rhea 29871, 29872; MetaNetX MNXR104964.
- ATP [cytosol] + Cadmium [cytosol] + H2O [cytosol] → ADP [cytosol] + Cadmium [periplasm] + H+ [cytosol] + Phosphate [cytosol]. Cadmium (Cd+2) ABC transporter (periplasm) (EC 3.6.3.3, 3.6.3.46), encoded by k141_80_3. Rhea 12132, 12133; MetaNetX MNXR96495.
- Cadmium [periplasm] → Cadmium [cytosol]. Cadmium (+2) transport in via permease (no H+), no gene assigned. Rhea 28707, 28708; MetaNetX MNXR96499.
- 2 Chloride [cytosol] + H+ [periplasm] → 2 Chloride [periplasm] + H+ [cytosol]. Chloride transport out via proton antiport (2:1) (periplasm), encoded by k141_12_21 or k141_55_13. Rhea 29567, 29568; MetaNetX MNXR96796.
- Chloride [periplasm] → Chloride [cytosol]. Chloride ion transport in via diffusion (periplasm), no gene assigned.
- ATP [cytosol] + Co2+ [cytosol] + H2O [cytosol] → ADP [cytosol] + Co2+ [periplasm] + H+ [cytosol] + Phosphate [cytosol]. Cobalt (Co+2) ABC transporter (periplasm), encoded by k141_105_32 or k141_80_3. Rhea 32779, 32780; MetaNetX MNXR96819.
- Co2+ [periplasm] → Co2+ [cytosol]. Cobalt transport in via permease (no H+), encoded by k141_22_19. Rhea 28578, 28579; MetaNetX MNXR96821.
- ATP [cytosol] + Co2+ [periplasm] + H2O [cytosol] → ADP [cytosol] + Co2+ [cytosol] + H+ [cytosol] + Phosphate [cytosol]. Cobalt II transport via ABC system periplasm I, encoded by k141_105_32 or k141_61_126. Rhea 32779, 32780; MetaNetX MNXR96862.
- ATP [cytosol] + H2O [cytosol] + Potassium [periplasm] → ADP [cytosol] + H+ [cytosol] + Potassium [cytosol] + Phosphate [cytosol]. Potassium ABC transporter (periplasm) (EC 3.6.3.10, 3.6.3.12), encoded by (k141_49_1 and k141_49_2) or (k141_49_1 and k141_49_2 and k141_49_3) or (k141_49_1 and k141_49_2 and k141_49_3 and k141_49_5). Rhea 16777, 16778; MetaNetX MNXR100657.
- H+ [periplasm] + Potassium [cytosol] → H+ [cytosol] + Potassium [periplasm]. Potassium transport out via proton antiport (periplasm), encoded by k141_110_7 or k141_92_123 or k141_94_33. Rhea 29467, 29468; MetaNetX MNXR100939.
- H+ [periplasm] + Potassium [periplasm] → H+ [cytosol] + Potassium [cytosol]. Potassium transport in via proton symport (periplasm), encoded by k141_108_44 or k141_12_3 or k141_19_40 or k141_19_52. Rhea 28490, 28491; MetaNetX MNXR100951.
- ATP [cytosol] + H2O [cytosol] + Nickel [cytosol] → ADP [cytosol] + H+ [cytosol] + Nickel [periplasm] + Phosphate [cytosol]. Nickle (Ni+2) ABC transporter (periplasm) (EC 3.6.3.24), encoded by k141_80_3. Rhea 15557, 15558; MetaNetX MNXR101955.
- Nickel [periplasm] → Nickel [cytosol]. Nickel (+2) transport in via permease (no H+), encoded by k141_22_19. Rhea 29831, 29832; MetaNetX MNXR101958.
- ATP [cytosol] + H2O [cytosol] + Nickel [periplasm] → ADP [cytosol] + H+ [cytosol] + Nickel [cytosol] + Phosphate [cytosol]. Nickel transport via ABC system (uptake, periplasm) (EC 3.6.3.24), encoded by k141_105_32 or k141_118_11 or k141_23_100 or k141_97_295. Rhea 15557, 15558; MetaNetX MNXR101959.
- ATP [cytosol] + H2O [cytosol] + Zinc [cytosol] → ADP [cytosol] + H+ [cytosol] + Phosphate [cytosol] + Zinc [periplasm]. Zinc (Zn+2) ABC transporter, efflux (periplasm) (EC 3.6.3.5), encoded by k141_80_3. Rhea 20621, 20622; MetaNetX MNXR105277.
- ATP [cytosol] + H2O [cytosol] + Zinc [periplasm] → ADP [cytosol] + H+ [cytosol] + Phosphate [cytosol] + Zinc [cytosol]. Zinc (Zn+2) transport via ABC system (periplasm) (EC 3.6.3.5), encoded by k141_31_33 or k141_38_9 or (k141_38_9 and k141_41_151). Rhea 29795, 29796; MetaNetX MNXR105281.

Genes: k141_29_58, k141_80_3, k141_12_21, k141_55_13, k141_105_32, k141_22_19, k141_31_139, k141_61_126, k141_23_36, k141_27_8, k141_13_11, k141_121_130, k141_41_151, k141_88_59, k141_27_9, k141_97_208, k141_20_30, k141_49_1, k141_49_2, k141_49_3, k141_49_5, k141_108_44, k141_12_3, k141_19_40, k141_19_52, k141_110_7, k141_92_123, k141_94_33, k141_94_53, k141_30_26, k141_97_295, k141_19_38, k141_25_14, k141_31_33, k141_38_9, k141_88_52, k141_61_135, k141_83_107, k141_93_21, k141_70_8, k141_118_11, k141_23_100, k141_108_36, k141_12_34, k141_30_13, k141_67_14, k141_67_15, k141_67_16, k141_55_113, k141_56_67, k141_11_7, k141_91_2

Subsystem: Inorganic Ion Transport and Metabolism